Pathway: Carbon fixation in photosynthetic organisms - Coxiella burnetii CbuG_Q212
KEGG pathway cbg00710
Organism: Coxiella burnetii CbuG_Q212 (Prokaryotes > Bacteria > other Gammaproteobacteria > Coxiella)
Projected from a reference pathway through KEGG orthologs, so not all of it need apply to this organism.
Class: Metabolism > Energy metabolism

## Reductive pentose phosphate cycle (Calvin cycle) (module M00165, partly present)
1. CO2 + D-Ribulose 1,5-bisphosphate => 3-Phospho-D-glycerate. Reaction R00024. No gene is listed for this step.
2. 3-Phospho-D-glycerate => 3-Phospho-D-glyceroyl phosphate. ATP + 3-Phospho-D-glycerate <=> ADP + 3-Phospho-D-glyceroyl phosphate (R01512, EC 2.7.2.3). Catalysed by phosphoglycerate kinase: pgk (CbuG_0161).
3. 3-Phospho-D-glyceroyl phosphate => D-Glyceraldehyde 3-phosphate. D-Glyceraldehyde 3-phosphate + Orthophosphate + NAD+ <=> 3-Phospho-D-glyceroyl phosphate + NADH + H+ (R01061, EC 1.2.1.12). Catalysed by glyceraldehyde 3-phosphate dehydrogenase (phosphorylating): gap (CbuG_0162).
4. D-Glyceraldehyde 3-phosphate <=> Glycerone phosphate (R01015, EC 5.3.1.1). Catalysed by triosephosphate isomerase (TIM): tpiA (CbuG_0557).
5. D-Glyceraldehyde 3-phosphate + Glycerone phosphate => D-Fructose 1,6-bisphosphate. D-Fructose 1,6-bisphosphate <=> Glycerone phosphate + D-Glyceraldehyde 3-phosphate (R01068, EC 4.1.2.13). Catalysed by fructose-bisphosphate aldolase, class II: fbaA (CbuG_0156).
6. D-Fructose 1,6-bisphosphate => D-Fructose 6-phosphate. Reaction R00762. No gene is listed for this step.
7. D-Fructose 6-phosphate + D-Glyceraldehyde 3-phosphate <=> D-Erythrose 4-phosphate + D-Xylulose 5-phosphate (R01067, EC 2.2.1.1). Catalysed by transketolase: tkt (CbuG_0163).
8. D-Erythrose 4-phosphate + Glycerone phosphate => Sedoheptulose 1,7-bisphosphate. Sedoheptulose 1,7-bisphosphate <=> Glycerone phosphate + D-Erythrose 4-phosphate (R01829, EC 4.1.2.13). Catalysed by fructose-bisphosphate aldolase, class II: fbaA.
9. From the product of step 7: D-Erythrose 4-phosphate + D-Fructose 6-phosphate => Sedoheptulose 7-phosphate + D-Glyceraldehyde 3-phosphate. Sedoheptulose 7-phosphate + D-Glyceraldehyde 3-phosphate <=> D-Erythrose 4-phosphate + D-Fructose 6-phosphate (R08575, EC 2.2.1.2). Catalysed by transaldolase: CbuG_1328.
10. From the product of step 8: Sedoheptulose 1,7-bisphosphate => Sedoheptulose 7-phosphate. Reaction R01845. No gene is listed for this step.
11. Sedoheptulose 7-phosphate + D-Glyceraldehyde 3-phosphate <=> D-Ribose 5-phosphate + D-Xylulose 5-phosphate (R01641, EC 2.2.1.1). Catalysed by transketolase: tkt.
12. D-Ribose 5-phosphate <=> D-Ribulose 5-phosphate (R01056, EC 5.3.1.6). Catalysed by ribose 5-phosphate isomerase A: rpiA (CbuG_0294).
13. From the product of step 11: D-Xylulose 5-phosphate => D-Ribulose 5-phosphate. D-Ribulose 5-phosphate <=> D-Xylulose 5-phosphate (R01529, EC 5.1.3.1). Catalysed by ribulose-phosphate 3-epimerase: rpe (CbuG_0247).
14. D-Ribulose 5-phosphate => D-Ribulose 1,5-bisphosphate. Reaction R01523. No gene is listed for this step.

## Further reactions
- Oxaloacetate => (S)-Malate. (S)-Malate + NAD+ <=> Oxaloacetate + NADH + H+ (R00342, EC 1.1.1.37). Catalysed by malate dehydrogenase: mdh (CbuG_0769).
- Oxaloacetate => Phosphoenolpyruvate. ATP + Oxaloacetate <=> ADP + Phosphoenolpyruvate + CO2 (R00341, EC 4.1.1.49). Catalysed by phosphoenolpyruvate carboxykinase (ATP): pckA (CbuG_2094).
